1,3-propanediol biosynthesis (engineered) in an organism or community that the file does not name
Subsystem of GCA_900475675.1 (dienerlab/2026_strain_course), a genome-scale metabolic model of an organism or community that the file does not name. It holds 63 reactions and 5 genes.

- ATP + D-Fructose -> H+ + ADP + D-fructose-6-phosphate in the cytosol. ATP:D-fructose 6-phosphotransferase (EC 2.7.1.1, 2.7.1.2), encoded by LS483403_1_431.
- ATP + D-fructose-6-phosphate -> H+ + ADP + D-fructose-1,6-bisphosphate in the cytosol. ATP:D-fructose-6-phosphate 1-phosphotransferase (EC 2.7.1.11), encoded by LS483403_1_706.
- D-fructose-1,6-bisphosphate <-> Glycerone-phosphate + Glyceraldehyde3-phosphate in the cytosol. D-fructose-1,6-bisphosphate D-glyceraldehyde-3-phosphate-lyase (glycerone-phosphate-forming) (EC 4.1.2.13), encoded by LS483403_1_237.
- H+ + NADH + Glycerone-phosphate -> NAD + Glycerol-3-phosphate in the cytosol. sn-Glycerol-3-phosphate:NAD+ 2-oxidoreductase (EC 1.1.1.94), encoded by LS483403_1_1616.
- Sedoheptulose 1,7-bisphosphate <-> Glycerone-phosphate + D-Erythrose4-phosphate in the cytosol. Sedoheptulose 1,7-bisphosphate D-glyceraldehyde-3-phosphate-lyase (EC 4.1.2.13), encoded by LS483403_1_237.
- D-fructose-1-phosphate <-> Glycerone-phosphate + D-Glyceraldehyde in the cytosol. D-Fructose 1-phosphate D-glyceraldehyde-3-phosphate-lyase (EC 4.1.2.13), encoded by LS483403_1_237.
- 1,6-di-O-phosphonato-beta-D-fructofuranose <-> Glycerone-phosphate + Glyceraldehyde3-phosphate in the cytosol. beta-D-fructose-1,6-bisphosphate D-glyceraldehyde-3-phosphate-lyase (glycerone-phosphate-forming) (EC 4.1.2.13), encoded by LS483403_1_237.
- CTP + D-fructose-6-phosphate -> H+ + CDP + D-fructose-1,6-bisphosphate in the cytosol. CTP:D-fructose-6-phosphate 1-phosphotransferase (EC 2.7.1.11), encoded by LS483403_1_706.
- UTP + D-fructose-6-phosphate -> H+ + UDP + D-fructose-1,6-bisphosphate in the cytosol. UTP:D-fructose-6-phosphate 1-phosphotransferase (EC 2.7.1.11), encoded by LS483403_1_706.
- ITP + D-fructose-6-phosphate -> H+ + IDP + D-fructose-1,6-bisphosphate in the cytosol. ITP:D-fructose-6-phosphate 1-phosphotransferase (EC 2.7.1.11), encoded by LS483403_1_706.
- D-glucose-6-phosphate <-> D-fructose-6-phosphate in the cytosol. D-glucose-6-phosphate aldose-ketose-isomerase (EC 5.3.1.9), encoded by LS483403_1_1627.
- beta-D-Glucose 6-phosphate <-> D-fructose-6-phosphate in the cytosol. beta-D-Glucose 6-phosphate ketol-isomerase (EC 5.3.1.9), encoded by LS483403_1_1627.
- ITP + D-Fructose -> H+ + IDP + D-fructose-6-phosphate in the cytosol. ITP:D-fructose 6-phosphotransferase (EC 2.7.1.1, 2.7.1.2), encoded by LS483403_1_431.
- D-Fructose + dATP -> H+ + D-fructose-6-phosphate + dADP in the cytosol. dATP:D-fructose 6-phosphotransferase (EC 2.7.1.1, 2.7.1.2), encoded by LS483403_1_431.
- ATP + D-Mannose -> H+ + ADP + D-mannose-6-phosphate in the cytosol. ATP:D-mannose 6-phosphotransferase (EC 2.7.1.1, 2.7.1.2), encoded by LS483403_1_431.
- ITP + D-Mannose -> H+ + IDP + D-mannose-6-phosphate in the cytosol. ITP:D-mannose 6-phosphotransferase (EC 2.7.1.1, 2.7.1.2), encoded by LS483403_1_431.
- dATP + D-Mannose -> H+ + D-mannose-6-phosphate + dADP in the cytosol. dATP:D-mannose 6-phosphotransferase (EC 2.7.1.1, 2.7.1.2), encoded by LS483403_1_431.
- beta-D-Glucose + ATP -> H+ + ADP + beta-D-Glucose 6-phosphate in the cytosol. ATP:beta-D-glucose 6-phosphotransferase (EC 2.7.1.1, 2.7.1.2), encoded by LS483403_1_431.
- D-glucose-6-phosphate <-> beta-D-Glucose 6-phosphate in the cytosol. alpha-D-Glucose 6-phosphate ketol-isomerase (EC 5.3.1.9), encoded by LS483403_1_1627.
- ATP + Sedoheptulose7-phosphate -> H+ + ADP + Sedoheptulose 1,7-bisphosphate in the cytosol. ATP:Sedoheptulose 7-phosphate 1-phosphotransferase (EC 2.7.1.11), encoded by LS483403_1_706.
- CTP + Sedoheptulose7-phosphate -> H+ + CDP + Sedoheptulose 1,7-bisphosphate in the cytosol. CTP:Sedoheptulose 7-phosphate 1-phosphotransferase (EC 2.7.1.11), encoded by LS483403_1_706.
- UTP + Sedoheptulose7-phosphate -> H+ + UDP + Sedoheptulose 1,7-bisphosphate in the cytosol. UTP:Sedoheptulose 7-phosphate 1-phosphotransferase (EC 2.7.1.11), encoded by LS483403_1_706.
- ITP + Sedoheptulose7-phosphate -> H+ + IDP + Sedoheptulose 1,7-bisphosphate in the cytosol. ITP:Sedoheptulose 7-phosphate 1-phosphotransferase (EC 2.7.1.11), encoded by LS483403_1_706.
- ATP + GLUM -> H+ + ADP + D-Glucosamine phosphate in the cytosol. ATP:D-glucosamine 6-phosphotransferase (EC 2.7.1.1, 2.7.1.2), encoded by LS483403_1_431.
- ITP + GLUM -> H+ + IDP + D-Glucosamine phosphate in the cytosol. ITP:D-glucosamine 6-phosphotransferase (EC 2.7.1.1, 2.7.1.2), encoded by LS483403_1_431.
- dATP + GLUM -> H+ + D-Glucosamine phosphate + dADP in the cytosol. dATP:D-glucosamine 6-phosphotransferase (EC 2.7.1.1, 2.7.1.2), encoded by LS483403_1_431.
- ATP + D-Hexose -> ADP + D-Hexose 6-phosphate in the cytosol. ATP:D-hexose 6-phosphotransferase (EC 2.7.1.1, 2.7.1.2), encoded by LS483403_1_431.
- ITP + D-Hexose -> IDP + D-Hexose 6-phosphate in the cytosol. ITP:D-hexose 6-phosphotransferase (EC 2.7.1.1, 2.7.1.2), encoded by LS483403_1_431.
- dATP + D-Hexose -> dADP + D-Hexose 6-phosphate in the cytosol. dATP:D-hexose 6-phosphotransferase (EC 2.7.1.1, 2.7.1.2), encoded by LS483403_1_431.
- ATP + Sorbitol -> H+ + ADP + Sorbitol 6-phosphate in the cytosol. ATP:D-hexose 6-phosphotransferase (EC 2.7.1.1, 2.7.1.2), encoded by LS483403_1_431.
- ITP + Sorbitol -> H+ + IDP + Sorbitol 6-phosphate in the cytosol. ITP:D-hexose 6-phosphotransferase (EC 2.7.1.1, 2.7.1.2), encoded by LS483403_1_431.
- dATP + Sorbitol -> H+ + dADP + Sorbitol 6-phosphate in the cytosol. dATP:D-hexose 6-phosphotransferase (EC 2.7.1.1, 2.7.1.2), encoded by LS483403_1_431.
- ATP + D-Tagatose 6-phosphate -> H+ + ADP + D-Tagatose 1,6-biphosphate in the cytosol. ATP:D-tagatose-6-phosphate 1-phosphotransferase (EC 2.7.1.11), encoded by LS483403_1_706.
- CTP + D-Tagatose 6-phosphate -> H+ + CDP + D-Tagatose 1,6-biphosphate in the cytosol. CTP:D-Tagatose 6-phosphate 1-phosphotransferase (EC 2.7.1.11), encoded by LS483403_1_706.
- UTP + D-Tagatose 6-phosphate -> H+ + UDP + D-Tagatose 1,6-biphosphate in the cytosol. UTP:D-Tagatose 6-phosphate 1-phosphotransferase (EC 2.7.1.11), encoded by LS483403_1_706.
- ITP + D-Tagatose 6-phosphate -> H+ + IDP + D-Tagatose 1,6-biphosphate in the cytosol. ITP:D-Tagatose 6-phosphate 1-phosphotransferase (EC 2.7.1.11), encoded by LS483403_1_706.
- D-Glucose [extracellular space] + H+ [extracellular space] -> H+ [cytosol] + D-Glucose [cytosol]. D-glucose transport in via proton symport, no gene assigned.
- D-Glucose + ATP -> H+ + ADP + D-glucose-6-phosphate in the cytosol. ATP:D-glucose 6-phosphotransferase (EC 2.7.1.1, 2.7.1.2), encoded by LS483403_1_431.
- D-Glucose + ITP -> H+ + D-glucose-6-phosphate + IDP in the cytosol. ITP:D-glucose 6-phosphotransferase (EC 2.7.1.1, 2.7.1.2), encoded by LS483403_1_431.
- D-Glucose + dATP -> H+ + D-glucose-6-phosphate + dADP in the cytosol. dATP:D-glucose 6-phosphotransferase (EC 2.7.1.1, 2.7.1.2), encoded by LS483403_1_431.
- ITP + ALPHA-D-GLUCOSE -> H+ + IDP + 6-O-phosphonato-alpha-D-glucopyranose in the cytosol. ITP:D-glucose 6-phosphotransferase (EC 2.7.1.1, 2.7.1.2), encoded by LS483403_1_431.
- 6-O-phosphonato-alpha-D-glucopyranose <-> 6-O-phosphonato-beta-D-fructofuranose in the cytosol. alpha-D-Glucose 6-phosphate ketol-isomerase (EC 5.3.1.9), encoded by LS483403_1_1627.
- CTP + 6-O-phosphonato-beta-D-fructofuranose -> H+ + CDP + 1,6-di-O-phosphonato-beta-D-fructofuranose in the cytosol. CTP:D-fructose-6-phosphate 1-phosphotransferase (EC 2.7.1.11), encoded by LS483403_1_706.
- UTP + 6-O-phosphonato-beta-D-fructofuranose -> H+ + UDP + 1,6-di-O-phosphonato-beta-D-fructofuranose in the cytosol. UTP:D-fructose-6-phosphate 1-phosphotransferase (EC 2.7.1.11), encoded by LS483403_1_706.
- ITP + 6-O-phosphonato-beta-D-fructofuranose -> H+ + IDP + 1,6-di-O-phosphonato-beta-D-fructofuranose in the cytosol. ITP:D-fructose-6-phosphate 1-phosphotransferase (EC 2.7.1.11), encoded by LS483403_1_706.
- ATP + 6-O-phosphonato-beta-D-fructofuranose -> H+ + ADP + 1,6-di-O-phosphonato-beta-D-fructofuranose in the cytosol. ATP:D-fructose-6-phosphate 1-phosphotransferase (EC 2.7.1.11), encoded by LS483403_1_706.
- beta-D-Glucose + ITP -> H+ + IDP + beta-D-Glucose 6-phosphate in the cytosol. ITP:D-glucose 6-phosphotransferase (EC 2.7.1.1, 2.7.1.2), encoded by LS483403_1_431.
- ATP + D-Fructose -> H+ + ADP + 6-O-phosphonato-beta-D-fructofuranose in the cytosol. ATP:D-fructose 6-phosphotransferase (EC 2.7.1.1, 2.7.1.2), encoded by LS483403_1_431.
- ITP + D-Fructose -> H+ + IDP + 6-O-phosphonato-beta-D-fructofuranose in the cytosol. ITP:D-fructose 6-phosphotransferase (EC 2.7.1.1, 2.7.1.2), encoded by LS483403_1_431.
- dATP + ALPHA-D-GLUCOSE -> H+ + dADP + 6-O-phosphonato-alpha-D-glucopyranose in the cytosol. dATP:D-glucose 6-phosphotransferase (EC 2.7.1.1, 2.7.1.2), encoded by LS483403_1_431.
- beta-D-Glucose + dATP -> H+ + dADP + beta-D-Glucose 6-phosphate in the cytosol. dATP:D-glucose 6-phosphotransferase (EC 2.7.1.1, 2.7.1.2), encoded by LS483403_1_431.
- D-Fructose + dATP -> H+ + dADP + 6-O-phosphonato-beta-D-fructofuranose in the cytosol. dATP:D-fructose 6-phosphotransferase (EC 2.7.1.1, 2.7.1.2), encoded by LS483403_1_431.
- ATP + ALPHA-D-MANNOSE -> H+ + ADP + D-mannose-6-phosphate in the cytosol. ATP:D-mannose 6-phosphotransferase (EC 2.7.1.1, 2.7.1.2), encoded by LS483403_1_431.
- ATP + beta-D-Mannose -> H+ + ADP + D-mannose-6-phosphate in the cytosol. ATP:D-mannose 6-phosphotransferase (EC 2.7.1.1, 2.7.1.2), encoded by LS483403_1_431.
- ITP + ALPHA-D-MANNOSE -> H+ + IDP + D-mannose-6-phosphate in the cytosol. ITP:D-mannose 6-phosphotransferase (EC 2.7.1.1, 2.7.1.2), encoded by LS483403_1_431.
- ITP + beta-D-Mannose -> H+ + IDP + D-mannose-6-phosphate in the cytosol. ITP:D-mannose 6-phosphotransferase (EC 2.7.1.1, 2.7.1.2), encoded by LS483403_1_431.
- dATP + ALPHA-D-MANNOSE -> H+ + D-mannose-6-phosphate + dADP in the cytosol. dATP:D-mannose 6-phosphotransferase (EC 2.7.1.1, 2.7.1.2), encoded by LS483403_1_431.
- dATP + beta-D-Mannose -> H+ + D-mannose-6-phosphate + dADP in the cytosol. dATP:D-mannose 6-phosphotransferase (EC 2.7.1.1, 2.7.1.2), encoded by LS483403_1_431.
- ATP + ALPHA-D-GLUCOSE -> H+ + ADP + 6-O-phosphonato-alpha-D-glucopyranose in the cytosol. ATP:alpha-D-glucose 6-phosphotransferase (EC 2.7.1.1, 2.7.1.2), encoded by LS483403_1_431.
- ATP + beta-D-Glucosamine -> H+ + ADP + D-Glucosamine phosphate in the cytosol. ATP:D-glucosamine 6-phosphotransferase (EC 2.7.1.1, 2.7.1.2), encoded by LS483403_1_431.
- ITP + beta-D-Glucosamine -> H+ + IDP + D-Glucosamine phosphate in the cytosol. ITP:D-glucosamine 6-phosphotransferase (EC 2.7.1.1, 2.7.1.2), encoded by LS483403_1_431.
- dATP + beta-D-Glucosamine -> H+ + D-Glucosamine phosphate + dADP in the cytosol. dATP:D-glucosamine 6-phosphotransferase (EC 2.7.1.1, 2.7.1.2), encoded by LS483403_1_431.
- ATP + FRUCTOSE -> H+ + ADP + 6-O-phosphonato-beta-D-fructofuranose in the cytosol. ATP:D-fructose 6-phosphotransferase (EC 2.7.1.1, 2.7.1.2), encoded by LS483403_1_431.